Ubiquinone and other terpenoid-quinone biosynthesis in Providencia stuartii ATCC 25827
Subsystem of AGORA 1.03 Providencia stuartii ATCC 25827, a genome-scale metabolic model of Providencia stuartii ATCC 25827. It holds 15 reactions and 15 genes.

reaction | equation | compartment | EC | gene rule | PMID
oxidoreductase | 2-Octaprenyl-3-methyl-6-methoxy-1,4-benzoquinone + NADPH + O2 → H2O + NADP+ + 2-Octaprenyl-3-methyl-5-hydroxy-6-methoxy-1,4-benzoquinone | cytosol | - | 471874.6.peg.2469 or 471874.6.peg.745 | -
2-octaprenyl-6-methoxyphenol hydroxylase | 2-Octaprenyl-6-methoxyphenol + O2 → 2-Octaprenyl-6-methoxy-1,4-benzoquinone + H2O | cytosol | - | 471874.6.peg.2470 | -
S-adenosylmethione:2-demthylmenaquinone methyltransferase (menaquinone 8) | 2-Demethylmenaquinone 8 + S-Adenosyl-L-methionine ⇌ S-Adenosyl-L-homocysteine + H+ + Menaquinone 8 | cytosol | - | 471874.6.peg.3362 | -
2-heptaprenyl-1,4-naphthoquinone methyltransferase (EC 2.1.1.163) | S-Adenosyl-L-methionine + Demethylphylloquinone ⇌ S-Adenosyl-L-homocysteine + H+ + phylloquinone | cytosol | - | 471874.6.peg.3362 or 471874.6.peg.3362 | -
Chorismate pyruvate lyase | chorismate → 4-hydroxybenzoate + pyruvate | cytosol | 4.1.3.40 | 471874.6.peg.3745 | -
Hydroxybenzoate octaprenyltransferase | 4-hydroxybenzoate + all-trans-Octaprenyl diphosphate → 3-Octaprenyl-4-hydroxybenzoate + Diphosphate | cytosol | 2.5.1.39 | 471874.6.peg.3746 | -
Octaprenyl-hydroxybenzoate decarboxylase | 3-Octaprenyl-4-hydroxybenzoate + H+ → 2-Octaprenylphenol + CO2 | cytosol | 4.1.1.98 | 471874.6.peg.2272 or 471874.6.peg.3370 | -
R04987 | 2-Octaprenylphenol + H+ + NADPH + O2 → 2-Octaprenyl-6-hydroxyphenol + H2O + NADP+ | cytosol | - | 471874.6.peg.3364 | -
isochorismate synthase | chorismate ⇌ Isochorismate | cytosol | 5.4.4.2 | 471874.6.peg.2240 | -
2-succinyl-5-enolpyruvyl-6-hydroxy-3-cyclohexene-1-carboxylic-acid synthase | 2-Oxoglutarate + H+ + Isochorismate → 2-Succinyl-5-enolpyruvyl-6-hydroxy-3-cyclohexene-1-carboxylate + CO2 | cytosol | - | 471874.6.peg.2239 | -
O-succinylbenzoate-CoA synthase | 2-Succinyl-6-hydroxy-2,4-cyclohexadiene-1-carboxylate → H2O + o-Succinylbenzoate | cytosol | 4.2.1.113 | 471874.6.peg.2236 | -
o-succinylbenzoate-CoA ligase | ATP + CoA + o-Succinylbenzoate → AMP + Diphosphate + O-Succinylbenzoyl-CoA | cytosol | 6.2.1.26 | 471874.6.peg.2235 | -
naphthoate synthase | O-Succinylbenzoyl-CoA → CoA + 1,4-Dihydroxy-2-naphthoate | cytosol | 4.1.3.36 | 471874.6.peg.2237 | -
1,4-dihydroxy-2-naphthoate octaprenyltransferase (EC 2.5.1.74) | 1,4-Dihydroxy-2-naphthoate + Phytyl diphosphate ⇌ CO2 + Demethylphylloquinone + H+ + Diphosphate | cytosol | - | 471874.6.peg.3326 | -
1,4-dihydroxy-2-naphthoate octaprenyltransferase | 1,4-Dihydroxy-2-naphthoate + H+ + all-trans-Octaprenyl diphosphate → 2-Demethylmenaquinol 8 + CO2 + Diphosphate | cytosol | 2.5.1.74 | 471874.6.peg.3326 | -